Peptidoglycan biosynthesis - Ehrlichia chaffeensis Wakulla
KEGG pathway echw00550
Organism: Ehrlichia chaffeensis Wakulla (Prokaryotes > Bacteria > Alphaproteobacteria > Ehrlichia)
Projected from a reference pathway through KEGG orthologs, so not all of it need apply to this organism.
Class: Metabolism > Glycan biosynthesis and metabolism

Genes
* ECHWAK_0105: D-alanyl-D-alanine carboxypeptidase family protein [K07258; EC 3.4.16.4]
* ECHWAK_0434: hypothetical protein [K12551; EC 2.4.99.28]
